Coccomyxa_subellipsoidea_C-169_SEED_model (dengxiao01/model_contorl), a genome-scale metabolic model of Coccomyxa subellipsoidea: subsystems with one or two reactions
The model file names no subsystems; reactions are grouped by the subsystem or pathway that their identifiers have in BiGG, VMH, KEGG or MetaCyc, so a group may be only a fragment of its pathway.

1. pyruvate carboxy lyase acetaldehyde forming, EC 4.1.1.1
   Pyruvate + H+ -> CO2 + Acetaldehyde  (cytosol_0)
   Genes: 38356
Subsystem: pyruvate fermentation to ethanol II

1. Acetyl-CoA:acetyl-CoA C-acetyltransferase, EC 2.3.1.9
   2 Acetyl-CoA <-> CoA + Acetoacetyl-CoA  (cytosol_0)
   Genes: 37141 or 54043
2. Acetyl-CoA:acetyl-CoA C-acetyltransferase, EC 2.3.1.9
   2 Acetyl-CoA <-> CoA + Acetoacetyl-CoA  (peroxisome_0)
   Genes: 37141 or 54043
Subsystem: Fatty Acid Degradation

1. GTP 7,8-8,9-dihydrolase, EC 3.5.4.16
   H2O + GTP -> Formate + H+ + 7,8-Dihydroneopterin 3'-triphosphate  (cytosol_0)
   Genes: unknown gene
Subsystem: superpathway of chorismate metabolism

1. S-Adenosyl-L-methionine:L-methionine S-methyltransferase, EC 2.1.1.12
   S-Adenosyl-L-methionine + L-Methionine <-> S-Adenosyl-homocysteine + S-Methyl-L-methionine  (cytosol_0)
   Genes: unknown gene
Subsystem: S-methyl-L-methionine cycle

1. sn-Glycerol-3-phosphate:NAD+ 2-oxidoreductase, EC 1.1.1.8, 1.1.1.94
   NAD + Glycerol-3-phosphate <-> NADH + H+ + Glycerone-phosphate  (cytosol_0)
   Genes: 42677 or 52811 or 13410
2. sn-Glycerol-3-phosphate:NAD+ 2-oxidoreductase, EC 1.1.1.8, 1.1.1.94
   NAD + Glycerol-3-phosphate <-> NADH + H+ + Glycerone-phosphate  (stroma_0)
   Genes: 42677 or 52811 or 13410
Subsystem: Glycerophospholipid metabolism

1. Palmitoyl-CoA hydrolase, EC 3.1.2.2, 3.1.2.22
   H2O + Palmitoyl-CoA -> CoA + H+ + Palmitate  (peroxisome_0)
   Genes: unknown gene
Subsystem: Fatty acid elongation

1. UDP D glucuronate carboxy lyase UDP D apiose forming, EC 4.1.1.-
   H+ + UDPglucuronate -> CO2 + UDP-apiose  (cytosol_0)
   Genes: unknown gene
2. UTP:1-Phospho-alpha-D-galacturonate uridylyltransferase, EC 2.7.7.-
   PPi + UDPgalacturonate <-> UTP + D-Galacturonate 1-phosphate  (cytosol_0)
   Genes: 53808
Subsystem: Amino sugar and nucleotide sugar metabolism

1. UDPglucose:nicotinate N-glucosyltransferase, EC 2.4.1.196
   UDP-glucose + H+ + Niacin <-> UDP + N-Glucosylnicotinate  (cytosol_0)
   Genes: unknown gene
Subsystem: N-glucosylnicotinate metabolism

1. acetyl CoA acetoacetyl CoA C acetyltransferase thioester hydrolysing carboxymethyl forming, EC 2.3.3.10, 4.1.3.5
   H2O + Acetyl-CoA + Acetoacetyl-CoA -> CoA + H+ + HMG-CoA  (cytosol_0)
   Genes: 27385
Subsystem: Synthesis and degradation of ketone bodies

1. 3 4 Dihydroxy L phenylalanine oxygen 4 5 oxidoreductase recyclizing, EC 1.13.11.-, 1.13.11.29
   O2 + L-Dopa -> H+ + 4-(L-Alanin-3-yl)-2-hydroxy-cis,cis-muconate 6-semialdehyde  (cytosol_0)
   Genes: 61826
Subsystem: Tyrosine metabolism

1. L Aspartate 4 semialdehyde hydro lyase adding pyruvate and cyclizing d0, EC 4.2.1.52
   Pyruvate + L-Aspartate4-semialdehyde -> 2 H2O + H+ + Dihydrodipicolinate  (stroma_0)
   Genes: 27640
Subsystem: L-lysine biosynthesis I

1. Pantoate beta alanine ligase AMP forming, EC 6.3.2.1
   ATP + beta-Alanine + Pantoate -> PPi + AMP + 2 H+ + PAN  (cytosol_0)
   Genes: 12975
Subsystem: beta-Alanine metabolism

1. F1 ATPase j0, EC 3.6.3.14, 7.1.2.2
   ADP [mitochondria_0] + Phosphate [mitochondria_0] + 4 H+ [mitochondria_IMMem_0] -> H2O [mitochondria_0] + ATP [mitochondria_0] + 3 H+ [mitochondria_0]
   Genes: 48882 or 48924 or 65925 or 28042
Subsystem: ATP biosynthesis

1. S dihydroorotate quinone oxidoreductase m0, EC 1.3.3.1, 1.3.5.2
   S-Dihydroorotate + Ubiquinone-8 -> Orotate + Ubiquinol-8  (mitochondria_0)
   Genes: 54582
Subsystem: superpathway of histidine, purine, and pyrimidine biosynthesis

1. lauroyl CoA hydrolase x0, EC 3.1.2.2
   H2O + Lauroyl-CoA -> CoA + H+ + ddca  (peroxisome_0)
   Genes: unknown gene
Subsystem: sporopollenin precursors biosynthesis

1. Stearoyl CoA hydrolase x0, EC 3.1.2.2
   H2O + strcoa -> CoA + H+ + ocdca  (peroxisome_0)
   Genes: unknown gene
Subsystem: Biosynthesis of unsaturated fatty acids

1. sn glycerol 3 phosphate ubiquinone 8 oxidoreductase m0, EC 1.1.5.3, 1.1.99.5
   Glycerol-3-phosphate + Ubiquinone-8 -> Glycerone-phosphate + Ubiquinol-8  (mitochondria_0)
   Genes: 27656
Subsystem: glycerol-3-phosphate to cytochrome bo oxidase electron transfer

1. S methylmethionine homocysteine transmethylase, EC 2.1.1.10
   Homocysteine + S-Methyl-L-methionine -> 2 L-Methionine + H+  (cytosol_0)
   Genes: 38052
Subsystem: L-methionine salvage from L-homocysteine

1. fumarate reductase complex ie FRD involved in anaerobic respiration repressed in aerobic respiration m0, EC 1.3.5.1, 1.3.99.1
   Succinate + Ubiquinone-8 -> Fumarate + Ubiquinol-8  (mitochondria_0)
   Genes: 54390 or 15932
Subsystem: aerobic respiration I (cytochrome c)

1. ATP:D-galactose 1-phosphotransferase, EC 2.7.1.6
   ATP + alpha-D-Galactose -> ADP + H+ + D-Galactose 1-phosphate  (mitochondria_0)
   Genes: 35244 or 24901
2. Galactowaldenase, EC 5.1.3.2
   UDP-galactose -> UDP-glucose  (cytosol_0)
   Genes: 25968
Subsystem: Galactose metabolism

1. myo Inositol oxygen oxidoreductase, EC 1.13.99.1
   O2 + L-Inositol -> H2O + H+ + beta-D-Glucuronic acid  (cytosol_0)
   Genes: 17459
2. myo Inositol oxygen oxidoreductase n0, EC 1.13.99.1
   O2 + L-Inositol -> H2O + H+ + beta-D-Glucuronic acid  (nucleus_0)
   Genes: 17459
Subsystem: Ascorbate and aldarate metabolism

1. diphosphate beta D fructose 6 phosphate 1 phosphotransferase, EC 2.7.1.90
   PPi + 6-O-phosphonato-beta-D-fructofuranose <-> Phosphate + H+ + 1,6-di-O-phosphonato-beta-D-fructofuranose  (cytosol_0)
   Genes: 34877
2. diphosphate beta D fructose 6 phosphate 1 phosphotransferase d0, EC 2.7.1.90
   PPi + 6-O-phosphonato-beta-D-fructofuranose <-> Phosphate + H+ + 1,6-di-O-phosphonato-beta-D-fructofuranose  (stroma_0)
   Genes: 34877
Subsystem: Fructose and mannose metabolism

1. biotin synthase, EC 2.8.1.6
   2 S-Adenosyl-L-methionine + L-Cysteine + Dethiobiotin -> L-Alanine + 2 L-Methionine + BIOT + 2 5'-Deoxyadenosine  (cytosol_0)
   Genes: 14927
2. biotin synthase m0, EC 2.8.1.6
   2 S-Adenosyl-L-methionine + L-Cysteine + Dethiobiotin -> L-Alanine + 2 L-Methionine + BIOT + 2 5'-Deoxyadenosine  (mitochondria_0)
   Genes: 19462 or 36000 or 45922 or 14927
Subsystem: biotin biosynthesis I

1. 2-Oxoglutarate dehydrogenase complex, EC 1.2.1.M9, 1.2.4.2, 1.8.1.4
   NAD + CoA + 2-Oxoglutarate <-> NADH + CO2 + Succinyl-CoA  (mitochondria_0)
   Genes: 67663 or 39599 or (47257 or 31412)
Subsystem: superpathway of cytosolic glycolysis (plants), pyruvate dehydrogenase and TCA cycle

1. ADPREDUCT-RXN, EC 1.17.4.1
   ADP + 2 H+ + Red-Thioredoxin -> H2O + dADP + Ox-Thioredoxin  (cytosol_0)
   Genes: 54521 or (65254 or 12792 or 47007)
2. GDPREDUCT-RXN, EC 1.17.4.1
   GDP + 2 H+ + Red-Thioredoxin -> H2O + dGDP + Ox-Thioredoxin  (cytosol_0)
   Genes: 54521 or (65254 or 12792 or 47007)
Subsystem: superpathway of purine nucleotides de novo biosynthesis II

1. CDPREDUCT-RXN, EC 1.17.4.1
   2 H+ + CDP + Red-Thioredoxin -> H2O + dCDP + Ox-Thioredoxin  (cytosol_0)
   Genes: 54521 or (65254 or 12792 or 47007)
2. UDPREDUCT-RXN, EC 1.17.4.1
   UDP + 2 H+ + Red-Thioredoxin -> H2O + dUDP + Ox-Thioredoxin  (cytosol_0)
   Genes: 54521 or (65254 or 12792 or 47007)
Subsystem: pyrimidine deoxyribonucleotides de novo biosynthesis III

1. CYSPH-RXN, EC 2.5.1.-
   L-Cysteine + O-Phospho-L-homoserine <-> Phosphate + (2R)-2-azaniumyl-4-{[(2R)-2-azaniumyl-2-carboxylatoethyl]sulfanyl}butanoate  (cytosol_0)
   Genes: 27251 or 27659
2. CYSPH-RXN, EC 2.5.1.-
   L-Cysteine + O-Phospho-L-homoserine <-> Phosphate + (2R)-2-azaniumyl-4-{[(2R)-2-azaniumyl-2-carboxylatoethyl]sulfanyl}butanoate  (stroma_0)
   Genes: 27251 or 27659
Subsystem: L-methionine biosynthesis II (plants)

1. ferredoxin nitrite reductase d0, EC 1.7.7.1
   8 H+ + Nitrite + 6 Reduced-ferredoxins -> 2 H2O + NH3 + 6 Oxidized-ferredoxins  (stroma_0)
   Genes: 29833
Subsystem: nitrate reduction II (assimilatory)

1. ferredoxin dependent glutamate synthase d0, EC 1.4.7.1
   2 L-Glutamate + 2 Oxidized-ferredoxins <-> 2-Oxoglutarate + L-Glutamine + 2 H+ + 2 Reduced-ferredoxins  (stroma_0)
   Genes: 22625
2. ferredoxin dependent glutamate synthase m0, EC 1.4.7.1
   2 L-Glutamate + 2 Oxidized-ferredoxins <-> 2-Oxoglutarate + L-Glutamine + 2 H+ + 2 Reduced-ferredoxins  (mitochondria_0)
   Genes: 22625
Subsystem: superpathway of ammonia assimilation (plants)

1. mannokinase_m0, EC 2.7.1.7
   ATP + MANNOSE -> ADP + H+ + D-mannose-6-phosphate  (mitochondria_0)
   Genes: 35244 or 24901
Subsystem: mannitol degradation II

1. phosphate oxaloacetate carboxy lyase phosphorylating, EC 4.1.1.31
   Phosphate + Oxaloacetate <-> Phosphoenolpyruvate + H2CO3  (cytosol_0)
   Genes: 52173 or 15132
Subsystem: mixed acid fermentation

1. pyridoxal 5 phosphate synthase glutamine hydrolyzing, EC 4.3.3.6
   L-Glutamine + ribose-5-phosphate + Glyceraldehyde3-phosphate -> 3 H2O + Phosphate + Pyridoxal phosphate + L-Glutamate + H+  (cytosol_0)
   Genes: 53181
2. pyridoxal 5 phosphate synthase glutamine hydrolyzing n0, EC 4.3.3.6
   L-Glutamine + ribose-5-phosphate + Glyceraldehyde3-phosphate -> 3 H2O + Phosphate + Pyridoxal phosphate + L-Glutamate + H+  (nucleus_0)
   Genes: 53181
Subsystem: pyridoxal 5'-phosphate biosynthesis II

1. RXN-2762, EC 2.1.1.-
   S-Adenosyl-L-methionine + 2-Methyl-6-solanyl-1,4-benzoquinol -> S-Adenosyl-homocysteine + H+ + Plastoquinol-9  (stroma_0)
   Genes: 12124
Subsystem: plastoquinol-9 biosynthesis I

1. RXN-7401, EC 2.7.7.37
   UTP + beta-L-Arabinose 1-phosphate <-> PPi + UDP-L-ARABINOSE  (cytosol_0)
   Genes: 53808
Subsystem: UDP-beta-L-arabinose biosynthesis II (from beta-L-arabinose)

1. RXN-7568, EC 2.5.1.-
   2 H+ + 1-4-Dihydroxy-2-naphthoate + Phytyl diphosphate -> CO2 + PPi + 2-[(2E,7R,11R)-3,7,11,15-tetramethylhexadec-2-en-1-yl]naphthalene-1,4-diol  (stroma_0)
   Genes: 57519
2. RXN-7569, EC 2.1.1.329
   S-Adenosyl-L-methionine + 2-[(2E,7R,11R)-3,7,11,15-tetramethylhexadec-2-en-1-yl]naphthalene-1,4-diol -> S-Adenosyl-homocysteine + 3 H+ + Phytonadiol  (stroma_0)
   Genes: 11335
Subsystem: phylloquinol biosynthesis

1. RXN-7652, EC 1.14.13.21
   NADPH + O2 + H+ + 4',5,7-trihydroxyflavan-4-one -> H2O + NADP + Eriodictyol  (cytosol_0)
   Genes: unknown gene
Subsystem: luteolin biosynthesis

1. RXN-8442, EC 2.4.2.-
   H+ + Niacin + D-ribulose 1-phosphate <-> Phosphate + Nicotinate D-ribonucleoside  (cytosol_0)
   Genes: unknown gene
Subsystem: pyridine nucleotide cycling (plants)

1. RXN-9802, EC 1.1.1.-
   NADP + 16-Hydroxypalmitate <-> NADPH + H+ + 16-Oxo-palmitate  (cytosol_0)
   Genes: unknown gene
2. RXN-9803, EC 1.2.1.-
   H2O + NADP + 16-Oxo-palmitate <-> NADPH + 2 H+ + 1,16-hexadecanedioate  (cytosol_0)
   Genes: unknown gene
Subsystem: cutin biosynthesis

1. E 4 hydroxy 3 methylbut 2 enyl diphosphate synthase d0, EC 1.17.7.1
   2 H+ + 2-C-methyl-D-erythritol2-4-cyclodiphosphate + 2 Reduced-ferredoxins -> H2O + 1-Hydroxy-2-methyl-2-butenyl 4-diphosphate + 2 Oxidized-ferredoxins  (stroma_0)
   Genes: 27377
Subsystem: methylerythritol phosphate pathway II

1. RXNQT-4300
   NAD + Glycine + L-Cysteine -> 3 H2O + L-Alanine + Nicotinamide + 2-carboxylate-4-methyl-5-beta-(ethyl adenosine 5-diphosphate) thiazole  (stroma_0)
   Genes: 14398 or 14398
2. RXNQT-4301
   H2O + 2-carboxylate-4-methyl-5-beta-(ethyl adenosine 5-diphosphate) thiazole -> CO2 + AMP + H+ + 4-Methyl-5--2-phosphoethyl-thiazole  (stroma_0)
   Genes: 14398 or 14398
Subsystem: thiazole biosynthesis III (eukaryotes)

1. SULFITE-REDUCTASE-FERREDOXIN-RXN, EC 1.8.7.1
   3 H2O + H2S + 6 Oxidized-ferredoxins <-> 6 H+ + Sulfite + 6 Reduced-ferredoxins  (cytosol_0)
   Genes: 65555
2. SULFITE-REDUCTASE-FERREDOXIN-RXN, EC 1.8.7.1
   3 H2O + H2S + 6 Oxidized-ferredoxins <-> 6 H+ + Sulfite + 6 Reduced-ferredoxins  (stroma_0)
   Genes: 65555
Subsystem: assimilatory sulfate reduction II

1. deoxyribokinase, EC 2.7.1.15
   ATP + beta-D-Ribofuranose -> ADP + H+ + ribose-5-phosphate  (cytosol_0)
   Genes: 14606
2. deoxyribokinase_d0, EC 2.7.1.15
   ATP + beta-D-Ribofuranose -> ADP + H+ + ribose-5-phosphate  (stroma_0)
   Genes: 14606
Subsystem: ribose phosphorylation

1. sucrose UDP glucosyltransferase, EC 2.4.1.13
   UDP-glucose + FRUCTOSE <-> UDP + Sucrose  (cytosol_0)
   Genes: 38455
2. sucrose UDP glucosyltransferase d0, EC 2.4.1.13
   UDP-glucose + FRUCTOSE <-> UDP + Sucrose  (stroma_0)
   Genes: 38455
Subsystem: sucrose degradation II (sucrose synthase)

1. 5 deoxyadenosine phosphorylase
   Phosphate + H+ + 5'-Deoxyadenosine <-> Adenine + 5-Deoxyribose-1-phosphate  (cytosol_0)
   Genes: unknown gene
Subsystem: 5'-deoxyadenosine degradation I